pyridine nucleotide cycling (plants) in an organism or community that the file does not name
Subsystem of C_symbiosum (DriesClose/Validation-PaRMMoSaHN), a genome-scale metabolic model of an organism or community that the file does not name. It holds 26 reactions and 10 genes.

reaction | equation | compartment | EC | gene rule | PMID
NAD+ phosphohydrolase | H2O + NAD → 2 H+ + AMP + Nicotinamide ribonucleotide | cytosol | 3.6.1.23, 3.6.1.9, 3.6.1.19 | NOEMGP_05320 or NOEMGP_09805 | -
ATP:nicotinamide-nucleotide adenylyltransferase | ATP + Nicotinamide ribonucleotide ⇌ PPi + NAD | cytosol | 2.7.7.18 | NOEMGP_02545 | -
Nicotinamide ribonucleotide phosphohydrolase | H2O + Nicotinamide ribonucleotide → Phosphate + N-Ribosylnicotinamide | cytosol | 3.1.3.5 | NOEMGP_10495 or NOEMGP_15690 | -
Adenosine 5'-monophosphate phosphohydrolase | H2O + AMP → Phosphate + Adenosine | cytosol | 3.1.3.5 | NOEMGP_10495 or NOEMGP_15690 | -
Cytidine-5'-monophosphate phosphohydrolase | H2O + CMP → Phosphate + Cytidine | cytosol | 3.1.3.5 | NOEMGP_10495 or NOEMGP_15690 | -
Uridine 5'-monophosphate phosphohydrolase | H2O + UMP → Phosphate + Uridine | cytosol | 3.1.3.5 | NOEMGP_10495 or NOEMGP_15690 | -
Uridine ribohydrolase | H2O + Uridine ⇌ Uracil + D-Ribose | cytosol | 3.2.2.3 | NOEMGP_18195 or NOEMGP_19175 | -
Uridine ribohydrolase | H2O + Uridine ⇌ Uracil + beta-D-Ribofuranose | cytosol | 3.2.2.3 | NOEMGP_18195 or NOEMGP_19175 | -
Inosine 5'-monophosphate phosphohydrolase | H2O + IMP → Phosphate + Inosine | cytosol | 3.1.3.5 | NOEMGP_10495 or NOEMGP_15690 | -
Guanosine 5'-monophosphate phosphohydrolase | H2O + GMP → Phosphate + Guanosine | cytosol | 3.1.3.5 | NOEMGP_10495 or NOEMGP_15690 | -
Nicotinamide amidohydrolase | H2O + Nicotinamide → NH3 + Niacin | cytosol | 3.5.1.19 | NOEMGP_02930 | -
Nicotinate D-ribonucleotide:diphosphate phosphoribosyltransferase | PRPP + Niacin → PPi + Nicotinate ribonucleotide | cytosol | 6.3.4.21, 2.4.2.11 | NOEMGP_04425 | -
ATP:nicotinamide-nucleotide adenylyltransferase | ATP + Nicotinate ribonucleotide ⇌ PPi + Deamido-NAD | cytosol | 2.7.7.18 | NOEMGP_02545 | -
deamido-NAD+:ammonia ligase (AMP-forming) | NH3 + ATP + Deamido-NAD → PPi + 2 H+ + NAD + AMP | cytosol | 6.3.5.1 | NOEMGP_07355 | -
Deamido-NAD+:L-glutamine amido-ligase (AMP-forming) | H2O + ATP + L-Glutamine + Deamido-NAD → PPi + 2 H+ + NAD + L-Glutamate + AMP | cytosol | 6.3.5.1 | NOEMGP_07355 | -
Deamino-NAD+ nucleotidohydrolase | H2O + Deamido-NAD → 2 H+ + AMP + Nicotinate ribonucleotide | cytosol | 3.6.1.23, 3.6.1.9, 3.6.1.19 | NOEMGP_05320 or NOEMGP_09805 | -
Nicotinate D-ribonucleotide phosphohydrolase | H2O + Nicotinate ribonucleotide → Phosphate + Nicotinate D-ribonucleoside | cytosol | 3.1.3.5 | NOEMGP_10495 or NOEMGP_15690 | -
nicotinic acid mononucleotide pyrophosphorylase | H2O + ATP + PRPP + Niacin → PPi + Phosphate + H+ + ADP + Nicotinate ribonucleotide | cytosol | 6.3.4.21, 2.4.2.11 | NOEMGP_04425 | -
Thymidylate 5'-phosphohydrolase | H2O + dTMP → Phosphate + Thymidine | cytosol | 3.1.3.5 | NOEMGP_10495 or NOEMGP_15690 | -
2'-Deoxycytidine 5'-monophosphate phosphohydrolase | H2O + dCMP → Phosphate + Deoxycytidine | cytosol | 3.1.3.5 | NOEMGP_10495 or NOEMGP_15690 | -
2'-Deoxyguanosine 5'-monophosphate phosphohydrolase | H2O + dGMP → Phosphate + Deoxyguanosine | cytosol | 3.1.3.5 | NOEMGP_10495 or NOEMGP_15690 | -
2'-Deoxyadenosine 5'-monophosphate phosphohydrolase | H2O + dAMP → Phosphate + Deoxyadenosine | cytosol | 3.1.3.5 | NOEMGP_10495 or NOEMGP_15690 | -
2'-Deoxyuridine 5'-monophosphate phosphohydrolase | H2O + dUMP → Phosphate + Deoxyuridine | cytosol | 3.1.3.5 | NOEMGP_10495 or NOEMGP_15690 | -
Xanthosine 5'-phosphate phosphohydrolase | H2O + XMP → Phosphate + Xanthosine | cytosol | 3.1.3.5 | NOEMGP_10495 or NOEMGP_15690 | -
5'-ribonucleotide phosphohydrolase | H2O + 5'-Ribonucleotide → Phosphate + H+ + Ribonucleoside | cytosol | 3.1.3.5 | NOEMGP_10495 or NOEMGP_15690 | -
5'-nucleotidase (dIMP) | H2O + dIMP → Phosphate + Deoxyinosine | cytosol | 3.1.3.5 | NOEMGP_10495 or NOEMGP_15690 | -